One subsystem of protein (wtscott31/megasphaera-mjr8396c-gem), a genome-scale metabolic model of Bifidobacterium adolescentis: 7 reactions and 5 genes.

- H2O + L-Glutamine → L-Glutamate + NH3 in the cytosol. L-Glutamine amidohydrolase (EC 3.5.1.38, 3.5.1.2), encoded by WP_003810827.1 or WP_038443781.1.
- H2O + D-Glutamine → NH3 + D-Glutamate in the cytosol. D-Glutamine amidohydrolase (EC 3.5.1.38, 3.5.1.2), encoded by WP_003810827.1 or WP_038443781.1.
- H2O + L-Asparagine → NH3 + L-Aspartate in the cytosol. L-Asparagine amidohydrolase (EC 3.5.1.38, 3.5.1.2), encoded by WP_003810827.1 or WP_038443781.1.
- L-Aspartate → NH3 + Fumarate in the cytosol. L-Aspartate ammonia-lyase (EC 3.5.1.38, 3.5.1.2), encoded by WP_003810827.1 or WP_038443781.1.
- ATP + L-Aspartate + tRNA(Asn) → PPi + H+ + AMP + Asp-tRNA(Asn) in the cytosol. L-Aspartate:tRNAAsn ligase (AMP-forming) (EC 6.1.1.23), encoded by WP_003808714.1.
- 2 H2O + ATP + L-Glutamine + Asp-tRNA(Asn) → Phosphate + 2 H+ + ADP + L-Glutamate + L-Asparagine + tRNA(Asn) in the cytosol. asparaginyl-tRNA synthase (glutamine-hydrolysing) (EC 6.3.5.6), encoded by WP_003810060.1 and WP_011743745.1.
- ATP + L-Aspartate + tRNA(Asp) ⇌ PPi + H+ + AMP + L-Aspartyl-tRNA(Asp) in the cytosol. L-Aspartate:tRNA(Asp) ligase (AMP-forming) (EC 6.1.1.23), encoded by WP_003808714.1.

Subsystem: L-asparagine biosynthesis III (tRNA-dependent)